One subsystem of Gut microbiome atlas model msp_0964, a genome-scale metabolic model of [Clostridium] sp. CAG:571 (metagenomic species pangenome msp_0964): 7 reactions.
The model file names no subsystems; reactions are grouped by the subsystem or pathway that their identifiers have in BiGG, VMH, KEGG or MetaCyc, so a group may be only a fragment of its pathway.

1. 5,10-Methylenetetrahydrofolate:3-methyl-2-oxobutanoate, EC 2.1.2.11
   H2O + 3-Methyl-2-oxobutanoate + 5-10-Methylenetetrahydrofolate ⇌ Tetrahydrofolate + 2-Dehydropantoate  (cytosol)

2. (R)-Pantoate:NADP+ 2-oxidoreductase, EC 1.1.1.169
   NADPH + H+ + 2-Dehydropantoate → NADP + Pantoate  (cytosol)

3. N-[(R)-4'-Phosphopantothenoyl]-L-cysteine carboxy-lyase, EC 4.1.1.36
   H+ + (R)-4'-Phosphopantothenoyl-L-cysteine → CO2 + Phosphopantetheine  (cytosol)

4. ATP:pantetheine-4'-phosphate adenylyltransferase, EC 2.7.7.3
   ATP + Phosphopantetheine ⇌ PPi + Dephospho-CoA  (cytosol)

5. ATP:dephospho-CoA 3'-phosphotransferase, EC 2.7.1.24
   ATP + Dephospho-CoA → ADP + CoA  (cytosol)

6. CoA:apo-[acyl-carrier-protein] pantetheinephosphotransferase, EC 2.7.8.7
   CoA + apo-ACP → Adenosine 3-5-bisphosphate + ACP  (cytosol)

7. ATP:pantothenate 4'-phosphotransferase, EC 2.7.1.33
   ATP + PAN → ADP + 4-phosphopantothenate  (cytosol)

Subsystem: Pantothenate and CoA biosynthesis